Porphyrin and chlorophyll metabolism in Gardnerella vaginalis
Subsystem of 2702.167 (emmamglass/bacterialvaginosis_interactions), a genome-scale metabolic model of Gardnerella vaginalis. It holds 9 reactions and 10 genes.
The model file names no subsystems; reactions are grouped by the subsystem or pathway that their identifiers have in BiGG, VMH, KEGG or MetaCyc, so a group may be only a fragment of its pathway.
The model names genes by KEGG entries, such as dfo:Dform_00671. These are probably homologs, not this organism's own genes.

1. Coproporphyrinogen-Iii:S-Adenosyl-L-Methionine Oxidoreductase(Decarboxylating), EC 1.3.98.3, 1.3.99.22
   2 S-Adenosyl-L-methionine + CoproporphyrinogenIII ⇌ 2 L-Methionine + ProtoporphyrinogenIX + 2 5'-Deoxyadenosine + 2 CO2  (cytosol)
   Genes: dfo:Dform_00671

2. Protoporphyrinogen Oxidase, EC 1.3.3.4
   3 O2 + ProtoporphyrinogenIX ⇌ 3 H2O2 + Protoporphyrin  (cytosol)

3. Magnesium-protoporphyrin IX chelatase, EC 6.6.1.1
   Mg + Protoporphyrin + H2O + ATP ⇌ Mg-protoporphyrin IX + ADP + Phosphate + 3 H+  (cytosol)
   Genes: ssan:NX02_18490 or mka:MK0192

4. S-Adenosyl-L-Methionine:Cobalt-Precorrin-5B (C1)-Methyltransferase, EC 2.1.1.195
   Cobalt-precorrin 5B + S-Adenosyl-L-methionine ⇌ Cobalt-precorrin 6 + S-Adenosyl-homocysteine + H+  (cytosol)
   Genes: pth:PTH_0951 or fpra:CG447_11805

5. Anaerobic Cobalt Chelatase, EC 4.99.1.3
   Co2+ + Sirohydrochlorin ⇌ Cobalt-precorrin 2 + 2 H+  (cytosol)
   Genes: kal:KALB_1452

6. CobT, EC 2.4.2.21
   Dimethylbenzimidazole + Nicotinate ribonucleotide ⇌ H+ + Niacin + alpha-Ribazole 5'-phosphate  (cytosol)
   Genes: bpsa:BBU_1201

7. alpha-ribazole 5-phosphate phosphatase, EC 3.1.3.73
   alpha-Ribazole 5'-phosphate + H2O → alpha-Ribazole + Phosphate  (cytosol)
   Genes: cjk:jk0669

8. (S)-4-Amino-5-oxopentanoate 4,5-aminomutase, EC 5.4.3.8
   L-Glutamate1-semialdehyde ⇌ 5-Aminolevulinate  (cytosol)
   Genes: ckp:ckrop_1905

9. adenosylcobyric acid synthase (glutamine-hydrolysing), EC 6.3.5.10
   Adenosyl cobyrinate diamide + 4 H2O + 4 ATP + 4 L-Glutamine ⇌ Adenosylcobyric acid + 4 ADP + 4 Phosphate + 4 L-Glutamate + 4 H+  (cytosol)
   Genes: dor:Desor_2793